Fatty acid elongation in Lacticaseibacillus zeae DSM 20178 = KCTC 3804
Subsystem of Lactobacillus zeae DSM 20178 = KCTC 3804 (Tjmoutinho/Lactobacillus), a genome-scale metabolic model of Lacticaseibacillus zeae DSM 20178 = KCTC 3804. It holds 6 reactions and 1 gene.
The model file names no subsystems; reactions are grouped by the subsystem or pathway that their identifiers have in BiGG, VMH, KEGG or MetaCyc, so a group may be only a fragment of its pathway.

1. Hexanoyl-CoA:acetyl-CoA C-acyltransferase, EC 2.3.1.16
   Acetyl-CoA + Hexanoyl-CoA <=> CoA + 3-Oxooctanoyl-CoA  (cytosol)
   Genes: 1423816_._3_._peg_._3007

2. Octanoyl-CoA:acetyl-CoA C-acyltransferase, EC 2.3.1.16
   Acetyl-CoA + Octanoyl-CoA <=> CoA + 3-Oxodecanoyl-CoA  (cytosol)
   Genes: 1423816_._3_._peg_._3007

3. myristoyl-CoA:acetylCoA C-myristoyltransferase, EC 2.3.1.155, 2.3.1.16
   Acetyl-CoA + Myristoyl-CoA <=> CoA + 3-Oxopalmitoyl-CoA  (cytosol)
   Genes: 1423816_._3_._peg_._3007

4. Decanoyl-CoA:acetyl-CoA C-acyltransferase, EC 2.3.1.16
   Acetyl-CoA + Decanoyl-CoA <=> CoA + 3-Oxododecanoyl-CoA  (cytosol)
   Genes: 1423816_._3_._peg_._3007

5. butanoyl-CoA:acetyl-CoA C-butanoyltransferase, EC 2.3.1.16, 2.3.1.9
   Acetyl-CoA + Butyryl-CoA <=> CoA + 3-Oxohexanoyl-CoA  (cytosol)
   Genes: 1423816_._3_._peg_._3007 or 1423816_._3_._peg_._3007

6. Lauroyl-CoA:acetyl-CoA C-acyltransferase, EC 2.3.1.16
   Acetyl-CoA + Lauroyl-CoA <=> CoA + 3-Oxotetradecanoyl-CoA  (cytosol)
   Genes: 1423816_._3_._peg_._3007